P. pastoris model iMT1026 v3 (ymorningrock/ferulic-acid-tolerance): Citric Acid Cycle
Organism: Komagataella phaffii GS115
24 reactions and 19 genes.

1. Itaconate--CoA ligase (ADP-forming), mitochondrial, EC 6.2.1.5
   ATP + CoA + Itaconate ⇌ Phosphate + ADP + Itaconyl-CoA  (mitochondria)
   Genes: PAS_chr2-2_0407 and PAS_chr3_0831

2. succinate dehydrogenase (ubiquinone-6), mitochondrial, EC 1.3.5.1
   Ubiquinone-6 + Succinate ⇌ Ubiquinol-6 + Fumarate  (mitochondria)
   Genes: PAS_chr2-2_0283 and PAS_chr3_1111 and PAS_chr1-4_0487 and PAS_chr4_0733

3. fumarase, mitochondrial, EC 4.2.1.2
   H2O + Fumarate ⇌ L-Malate  (mitochondria)
   Genes: PAS_chr3_0647

4. malate dehydrogenase, mitochondrial, EC 1.1.1.37
   NAD+ + L-Malate ⇌ H+ + NADH + Oxaloacetate  (mitochondria)
   Genes: PAS_chr2-1_0238

5. citrate synthase, EC 2.3.3.1
   H2O + Acetyl-CoA + Oxaloacetate → H+ + CoA + Citrate  (mitochondria)
   Genes: PAS_chr1-1_0475

6. Aconitate hydratase, EC 4.2.1.3
   Citrate ⇌ Isocitrate  (mitochondria)
   Genes: PAS_chr1-3_0104 or PAS_chr3_0659

7. Isocitrate dehydrogenase (NAD+), EC 1.1.1.41
   NAD+ + Isocitrate → CO2 + NADH + 2-Oxoglutarate  (mitochondria)
   Genes: PAS_chr2-1_0120 and PAS_chr4_0580

8. oxoglutarate dehydrogenase (lipoamide), EC 1.2.4.2
   H+ + 2-Oxoglutarate + Lipoamide ⇌ CO2 + S-Succinyldihydrolipoamide  (mitochondria)
   Genes: PAS_chr2-1_0089 or PAS_chr2-2_0048 or PAS_chr1-3_0094

9. oxoglutarate dehydrogenase (dihydrolipoamide S-succinyltransferase), EC 2.3.1.61
   CoA + S-Succinyldihydrolipoamide → Succinyl-CoA + Dihydrolipoamide  (mitochondria)
   Genes: PAS_chr2-1_0089 or PAS_chr2-2_0048 or PAS_chr1-3_0094

10. Succinate--CoA ligase (ADP-forming), EC 6.2.1.4
   ATP + CoA + Succinate ⇌ Phosphate + ADP + Succinyl-CoA  (mitochondria)
   Genes: PAS_chr2-2_0407 and PAS_chr3_0831

11. 2-Oxogluterate dehydrogenase, EC 1.2.4.2
   5 H+ + Thiamine diphosphate + 2-Oxoglutarate → CO2 + 3-Carboxy-1-hydroxypropyl-ThPP  (mitochondria)
   Genes: PAS_chr2-1_0089

12. 2-Oxogluterate dehydrogenase, EC 1.2.4.2
   3-Carboxy-1-hydroxypropyl-ThPP + Lipoamide → 4 H+ + Thiamine diphosphate + S-Succinyldihydrolipoamide  (mitochondria)
   Genes: PAS_chr2-1_0089

13. Isocitrate dehydrogenase (NADP+), EC 1.1.1.42
   NADP + Isocitrate → CO2 + NADPH + 2-Oxoglutarate  (mitochondria)
   Genes: PAS_chr1-1_0233

14. Isocitrate:NADP+ oxidoreductase, EC 1.1.1.42
   NAD+ + Isocitrate → H+ + NADH + Oxalosuccinate  (mitochondria)
   Genes: PAS_chr2-1_0120 and PAS_chr4_0580

15. oxalosuccinate carboxy-lyase (2-oxoglutarate-forming), EC 1.1.1.42
   H+ + Oxalosuccinate → CO2 + 2-Oxoglutarate  (mitochondria)
   Genes: PAS_chr2-1_0120 and PAS_chr4_0580

16. aconitase, EC 4.2.1.3
   Citrate ⇌ Isocitrate  (cytosol)
   Genes: PAS_chr1-3_0104

17. Isocitrate:NADP+ oxidoreductase, EC 1.1.1.42
   NADP + Isocitrate → H+ + NADPH + Oxalosuccinate  (cytosol)
   Genes: PAS_chr2-1_0580 and PAS_chr1-1_0233

18. oxalosuccinate carboxy-lyase (2-oxoglutarate-forming), EC 1.1.1.42
   H+ + Oxalosuccinate → CO2 + 2-Oxoglutarate  (cytosol)
   Genes: PAS_chr2-1_0580 and PAS_chr1-1_0233

19. isocitrate dehydrogenase (NADP), EC 1.1.1.42
   NADP + Isocitrate → CO2 + 2-Oxoglutarate + NADPH  (cytosol)
   Genes: PAS_chr2-1_0580

20. citrate synthase, EC 2.3.3.1
   H2O + Acetyl-CoA + Oxaloacetate → CoA + H+ + Citrate  (peroxisome)
   Genes: PAS_chr1-1_0475

21. aconitase, EC 4.2.1.3
   Citrate ⇌ Isocitrate  (peroxisome)

22. Isocitrate dehydrogenase (NADP+), EC 1.1.1.42
   Isocitrate + NADP → 2-Oxoglutarate + NADPH + CO2  (peroxisome)
   Genes: PAS_chr2-1_0580

23. fumarase, EC 4.2.1.2
   H2O + Fumarate ⇌ L-Malate  (cytosol)
   Genes: PAS_chr3_0647

24. malate dehydrogenase, EC 1.1.1.37
   NAD+ + L-Malate ⇌ H+ + NADH + Oxaloacetate  (cytosol)
   Genes: PAS_chr4_0815

Genes: PAS_chr2-1_0089, PAS_chr2-2_0048, PAS_chr1-3_0094, PAS_chr2-1_0120, PAS_chr4_0580, PAS_chr1-1_0233, PAS_chr2-1_0580, PAS_chr2-2_0407, PAS_chr3_0831, PAS_chr2-2_0283, PAS_chr3_1111, PAS_chr1-4_0487, PAS_chr4_0733, PAS_chr1-3_0104, PAS_chr3_0659, PAS_chr1-1_0475, PAS_chr3_0647, PAS_chr4_0815, PAS_chr2-1_0238